AGORA2 Enterococcus faecalis B1290: Valine, leucine, and isoleucine metabolism
Organism: Enterococcus faecalis B1290
14 reactions and 7 genes.

1. (S)-2-methylbutanoyl-CoA:enzyme N6-(dihydrolipoyl)lysine S-(2-methylbutanoyl)transferase, EC 2.3.1.168
   2-methylbutanoyl-CoA(4-) + dihydrolipoamide ⇌ S-(2-Methylbutanoyl)-dihydrolipoamide + Coenzyme A  (cytosol)
   Genes: QAG_RS07030

2. 3-methylbutanoyl-CoA:enzyme N6-(dihydrolipoyl)lysine, EC 2.3.1.168
   dihydrolipoamide + Isovaleryl-CoA ⇌ S-(2-Methylbutanoyl)-dihydrolipoamide + Coenzyme A  (cytosol)
   Genes: QAG_RS07030

3. LPAMMBT2, EC 1.2.4.4
   2-Methyl-1-hydroxybutyl-TPP + lipoamide ⇌ S-(2-Methylbutanoyl)-dihydrolipoamide + Thiamine diphosphate  (cytosol)
   Genes: QAG_RS07040 and QAG_RS07035

4. Branched-chain alpha-keto acid dehydrogenase, E1 component, beta subunit (EC 1.2.4.4)
   3-methyl-2-oxobutanoate + proton + Thiamine diphosphate → 2-Methyl-1-hydroxypropyl-TPP + Carbon dioxide  (cytosol)
   Genes: QAG_RS07040 and QAG_RS07035

5. LPAMMPT, EC 1.2.4.4
   2-Methyl-1-hydroxypropyl-TPP + lipoamide ⇌ S-(2-Methylpropanoyl)-dihydrolipoamide + Thiamine diphosphate  (cytosol)
   Genes: QAG_RS07035 and QAG_RS07040

6. 2-methylpropanoyl-coa[c]:enzyme N6-(dihydrolipoyl)lysine, EC 2.3.1.168
   dihydrolipoamide + isobutyryl-CoA(4-) ⇌ S-(2-Methylpropanoyl)-dihydrolipoamide + Coenzyme A  (cytosol)
   Genes: QAG_RS07030

7. 3 methyl 2 oxopentanoate decarboxylase, EC 1.2.4.4
   3-methyl-2-oxopentanoate + proton + Thiamine diphosphate → 2-Methyl-1-hydroxybutyl-TPP + Carbon dioxide  (cytosol)
   Genes: QAG_RS07035 and QAG_RS07040

8. 4-methyl-2-oxopentanoate decarboxylase, EC 1.2.4.4
   4-methyl-2-oxopentanoate + proton + Thiamine diphosphate → 3-Methyl-1-hydroxybutyl-TPP + Carbon dioxide  (cytosol)
   Genes: QAG_RS07040 and QAG_RS07035

9. LPAMMBT, EC 1.2.4.4
   3-Methyl-1-hydroxybutyl-TPP + lipoamide ⇌ S-(3-Methylbutanoyl)-dihydrolipoamide + Thiamine diphosphate  (cytosol)
   Genes: QAG_RS07040 and QAG_RS07035

10. pyruvatethiamin diphosphate acetaldehydetransferase, EC 2.2.1.6
   proton + Pyruvate + Thiamine diphosphate → Carbon dioxide + Hydroxy ethyl Thiamin diphosphate  (cytosol)
   Genes: QAG_RS04890 or (QAG_RS05580 and QAG_RS05585)

11. Lipoamide synthase, EC 1.2.4.1
   S-Acetyldihydrolipoamide + Thiamine diphosphate → Hydroxy ethyl Thiamin diphosphate + lipoamide  (cytosol)
   Genes: QAG_RS05585 and QAG_RS05580

12. Isoleucine Transaminase, EC 2.6.1.42
   2-Oxoglutarate + L-isoleucine ⇌ 3-methyl-2-oxopentanoate + L-glutamate  (cytosol)
   Genes: 1151209.3.710_18.peg

13. Leucine Transaminase, EC 2.6.1.42, 2.6.1.6, 2.6.1.67
   2-Oxoglutarate + L-leucine ⇌ 4-methyl-2-oxopentanoate + L-glutamate  (cytosol)
   Genes: 1151209.3.710_18.peg

14. Valine Transaminase, EC 2.6.1.42, 2.6.1.6
   2-Oxoglutarate + L-valine ⇌ 3-methyl-2-oxobutanoate + L-glutamate  (cytosol)
   Genes: 1151209.3.710_18.peg

Genes: QAG_RS07030, QAG_RS07040, QAG_RS07035, QAG_RS04890, QAG_RS05580, QAG_RS05585, 1151209.3.710_18.peg